One subsystem of KBase model GCF_000724485.1, a genome-scale metabolic model of Bacillus methanolicus MGA3: 15 reactions and 19 genes.
The model file names no subsystems; reactions are grouped by the subsystem or pathway that their identifiers have in BiGG, VMH, KEGG or MetaCyc, so a group may be only a fragment of its pathway.

1. 5-Amino-2-oxopentanoate:2-oxoglutarate aminotransferase, EC 2.6.1.9
   2-Oxoglutarate + L-histidinol-phosphate <-> L-Glutamate + imidazole acetol-phosphate  (cytosol)
   Genes: BMMGA3_RS10295 and BMMGA3_RS07180

2. N-Formimino-L-glutamate formiminohydrolase, EC 3.5.3.8
   L-Glutamate + Formamide -> H2O + N-Formimino-L-glutamate  (cytosol)
   Genes: BMMGA3_RS03300

3. 1-(5-phospho-D-ribosyl)-ATP:diphosphate phospho-alpha-D-ribosyl-transferase, EC 2.4.2.17
   ATP + PRPP -> PPi + H+ + Phosphoribosyl-ATP  (cytosol)
   Genes: BMMGA3_RS14260 or BMMGA3_RS14265

4. Phosphoribosyl-ATP pyrophosphohydrolase, EC 3.6.1.31
   H2O + Phosphoribosyl-ATP -> PPi + 2 H+ + Phosphoribosyl-AMP  (cytosol)
   Genes: BMMGA3_RS14230

5. 1-(5-phospho-D-ribosyl)-AMP 1,6-hydrolase, EC 3.5.4.19
   H2O + Phosphoribosyl-AMP <-> phosphoribosylformiminoaicar-phosphate  (cytosol)
   Genes: BMMGA3_RS14230

6. N-(5'-Phospho-D-ribosylformimino)-5-amino-1- (5''-phospho-D-ribosyl)-4-imidazolecarboxamide ketol-isomerase, EC 5.3.1.16
   H+ + phosphoribosylformiminoaicar-phosphate <-> phosphoribulosylformimino-AICAR-phosphate  (cytosol)
   Genes: BMMGA3_RS14240

7. Imidazole-glycerol-3-phosphate synthase, EC 2.4.2.-, 4.1.3.-, 4.3.2.10
   L-Glutamine + phosphoribulosylformimino-AICAR-phosphate -> L-Glutamate + 2 H+ + D-erythro-imidazol-glycerol-phosphate + AICAR  (cytosol)
   Genes: BMMGA3_RS14245 and BMMGA3_RS14235

8. D-erythro-1-(Imidazol-4-yl)glycerol 3-phosphate hydro-lyase, EC 4.2.1.19
   D-erythro-imidazol-glycerol-phosphate -> H2O + imidazole acetol-phosphate  (cytosol)
   Genes: BMMGA3_RS14250

9. L-Histidinol-phosphate phosphohydrolase, EC 3.1.3.15
   H2O + L-histidinol-phosphate -> Phosphate + L-Histidinol  (cytosol)
   Genes: BMMGA3_RS12805 and BMMGA3_RS10510

10. L-Histidinol:NAD+ oxidoreductase, EC 1.1.1.23
   NAD + L-Histidinol <-> NADH + H+ + L-Histidinal  (cytosol)
   Genes: BMMGA3_RS14255

11. L-Histidinal:NAD+ oxidoreductase, EC 1.1.1.23
   H2O + NAD + L-Histidinal -> NADH + 2 H+ + L-Histidine  (cytosol)
   Genes: BMMGA3_RS14255

12. L-histidine ammonia-lyase (urocanate-forming), EC 4.3.1.3
   L-Histidine -> NH3 + Urocanate  (cytosol)
   Genes: BMMGA3_RS03160

13. 4,5-Dihydro-4-oxo-5-imidazolepropanoate hydro-lyase, EC 4.2.1.49
   H+ + 4-Imidazolone-5-propanoate <-> H2O + Urocanate  (cytosol)
   Genes: BMMGA3_RS03290

14. 4-imidazolone-5-propanoate amidohydrolase, EC 3.5.2.7
   H2O + H+ + 4-Imidazolone-5-propanoate -> N-Formimino-L-glutamate  (cytosol)
   Genes: BMMGA3_RS03295

15. Imidazole acetaldehyde:NAD+ oxidoreductase, EC 1.2.1.3
   H2O + NAD + Imidazole acetaldehyde -> NADH + 2 H+ + 4-Imidazoleacetate  (cytosol)
   Genes: BMMGA3_RS08045 and BMMGA3_RS02450 and BMMGA3_RS04825

Subsystem: Histidine metabolism